One subsystem of Nostoc-punctiforme (paromita98/RECONSTRUCTION-OF-GENOME-SCALE-METABOLIC-MODEL), a genome-scale metabolic model of Nostoc punctiforme: 6 reactions and 1 gene.

1. Acetate:CoA ligase (AMP-forming), EC 6.2.1.1
   ATP + CoA + Acetate → PPi + H+ + AMP + Acetyl-CoA  (cytosol)
   Genes: NC_010628_1_7747440_7745488

2. ATP:acetate adenylyltransferase, EC 6.2.1.1
   ATP + Acetate → PPi + Acetyl adenylate  (cytosol)
   Genes: NC_010628_1_7747440_7745488

3. acetyl adenylate:CoA acetyltransferase, EC 6.2.1.1
   CoA + Acetyl adenylate → H+ + AMP + Acetyl-CoA  (cytosol)
   Genes: NC_010628_1_7747440_7745488

4. L-Leucine:2-oxoglutarate aminotransferase, EC 2.6.1.42
   2-Oxoglutarate + L-Leucine ⇌ L-Glutamate + 4MOP  (cytosol)

5. L-Valine:2-oxoglutarate aminotransferase, EC 2.6.1.42
   2-Oxoglutarate + L-Valine ⇌ L-Glutamate + 3-Methyl-2-oxobutanoate  (cytosol)

6. L-Isoleucine:2-oxoglutarate aminotransferase, EC 2.6.1.42
   2-Oxoglutarate + L-Isoleucine ⇌ L-Glutamate + 3MOP  (cytosol)

Subsystem: L-isoleucine biosynthesis V